PRPP Biosynthesis (SMP0448842, PW465822)

Organism: Escherichia coli HS
Category: Metabolite Pathway / Metabolic
Propagated by homology from SMP0000926

Description:
The biosynthesis of phosphoribosyl pyrophosphate begins as a product of the pentose phosphate and D-ribose 5-phosphate interaction. When catalyzed with a phosphopentomutase, the product is a ribose 1-phosphate. Ribose 1-phosphate can interact spontaneously with ATP resulting in a release of hydrogen ion, ADP and a ribose 1,5-biphosphate. Ribose 1,5-biphosphate is then phosphorylated through a ribose 1,5-bisphosphokinase resulting in the release of ADP and phosphoribosyl pyrophosphate. Phosphoribosyl pyrophosphate will then participate in the purine nucleotides de novo biosynthesis pathway. Alternatively pentose phosphate and D-ribose 5-phosphate's interaction can be phosphorylated through an ATP driven ribose-phosphate diphosphokinase resulting in a release of a hydrogen ion, an AMP and a phosphoribosyl pyrophosphate which will again participate in the purine nucleotides de novo biosynthesis pathway.

References:
PMID 3009477, PMID 2542328, PMID 8905232, PMID 7610040, PMID 9278503, PMID 16738553, PMID 12700258, PMID 2155230, PMID 1840580